One subsystem of AGORA2 Escherichia coli P0304816 4, a genome-scale metabolic model of Escherichia coli P0304816 4, version 2.01: 1142 reactions (part 3 of 5).

450. Etravarine Dihydroxylated (M4, M5, M6) diffusion extracellular to periplasm
   Etravarine Dihydroxylated (M4, M5, M6) [extracellular space] <=> Etravarine Dihydroxylated (M4, M5, M6) [periplasm]

451. Dihydroxyvoriconazole Glucuronide diffusion extracellular to periplasm
   Dihydroxyvoriconazole Glucuronide [extracellular space] <=> Dihydroxyvoriconazole Glucuronide [periplasm]

452. Glucuronate transport in via proton symport Dihydroxyvoriconazole Glucuronide, periplasmatic
   Dihydroxyvoriconazole Glucuronide [periplasm] + proton [periplasm] => Dihydroxyvoriconazole Glucuronide [cytosol] + proton [cytosol]

453. beta-glucuronidase reaction product export Dihydroxyvoriconazole, periplasmatic
   Dihydroxyvoriconazole [cytosol] => Dihydroxyvoriconazole [periplasm]

454. Dihydroxyvoriconazole diffusion extracellular to periplasm
   Dihydroxyvoriconazole [extracellular space] <=> Dihydroxyvoriconazole [periplasm]

455. 2-deoxy-D-ribose diffusion extracellular to periplasm
   2-deoxy-D-ribose [extracellular space] <=> 2-deoxy-D-ribose [periplasm]

456. Deoxyribose transport via ABC system, periplasmatic
   ATP [cytosol] + 2-deoxy-D-ribose [periplasm] + Water [cytosol] => ADP [cytosol] + 2-deoxy-D-ribose [cytosol] + proton [cytosol] + hydrogenphosphate [cytosol]

457. Deoxyuridine diffusion extracellular to periplasm
   Deoxyuridine [extracellular space] <=> Deoxyuridine [periplasm]

458. deoxyuridine transport in via proton symport, periplasmatic
   Deoxyuridine [periplasm] + proton [periplasm] => Deoxyuridine [cytosol] + proton [cytosol]

459. Dextrorphan O-Glucuronide diffusion extracellular to periplasm
   Dextrorphan O-Glucuronide [extracellular space] <=> Dextrorphan O-Glucuronide [periplasm]

460. Glucuronate transport in via proton symport Dextrorphan O-Glucuronide, periplasmatic
   Dextrorphan O-Glucuronide [periplasm] + proton [periplasm] => Dextrorphan O-Glucuronide [cytosol] + proton [cytosol]

461. beta-glucuronidase reaction product export Dextrorphan, periplasmatic
   Dextrorphan [cytosol] => Dextrorphan [periplasm]

462. Dextrorphan diffusion extracellular to periplasm
   Dextrorphan [extracellular space] <=> Dextrorphan [periplasm]

463. Efavirenz Glucuronide diffusion extracellular to periplasm
   Efavirenz Glucuronide [extracellular space] <=> Efavirenz Glucuronide [periplasm]

464. Glucuronate transport in via proton symport Efavirenz Glucuronide, periplasmatic
   Efavirenz Glucuronide [periplasm] + proton [periplasm] => Efavirenz Glucuronide [cytosol] + proton [cytosol]

465. beta-glucuronidase reaction product export Efavirenz, periplasmatic
   Efavirenz [cytosol] => Efavirenz [periplasm]

466. Efavirenz diffusion extracellular to periplasm
   Efavirenz [extracellular space] <=> Efavirenz [periplasm]

467. Eltrombopag Glucuronide (M2) diffusion extracellular to periplasm
   Eltrombopag Glucuronide (M2) [extracellular space] <=> Eltrombopag Glucuronide (M2) [periplasm]

468. Glucuronate transport in via proton symport Eltrombopag Glucuronide (M2), periplasmatic
   Eltrombopag Glucuronide (M2) [periplasm] + proton [periplasm] => Eltrombopag Glucuronide (M2) [cytosol] + proton [cytosol]

469. Eltrombopag M3 (Glucuronide Conjugate) diffusion extracellular to periplasm
   Eltrombopag M3 (Glucuronide Conjugate) [extracellular space] <=> Eltrombopag M3 (Glucuronide Conjugate) [periplasm]

470. Glucuronate transport in via proton symport Eltrombopag M3 (Glucuronide Conjugate), periplasmatic
   Eltrombopag M3 (Glucuronide Conjugate) [periplasm] + proton [periplasm] => Eltrombopag M3 (Glucuronide Conjugate) [cytosol] + proton [cytosol]

471. Eltrombopag M4 (Glucuronide Conjugate) diffusion extracellular to periplasm
   Eltrombopag M4 (Glucuronide Conjugate) [extracellular space] <=> Eltrombopag M4 (Glucuronide Conjugate) [periplasm]

472. Glucuronate transport in via proton symport Eltrombopag M4 (Glucuronide Conjugate), periplasmatic
   Eltrombopag M4 (Glucuronide Conjugate) [periplasm] + proton [periplasm] => Eltrombopag M4 (Glucuronide Conjugate) [cytosol] + proton [cytosol]

473. beta-glucuronidase reaction product export Eltrombopag, periplasmatic
   Eltrombopag [cytosol] => Eltrombopag [periplasm]

474. Eltrombopag diffusion extracellular to periplasm
   Eltrombopag [extracellular space] <=> Eltrombopag [periplasm]

475. 17beta-estradiol 3-glucosiduronic acid diffusion extracellular to periplasm
   17beta-estradiol 3-glucosiduronic acid [extracellular space] <=> 17beta-estradiol 3-glucosiduronic acid [periplasm]

476. Glucuronate transport in via proton symport estradiol-17-glucuronide, periplasmatic
   17beta-estradiol 3-glucosiduronic acid [periplasm] + proton [periplasm] => 17beta-estradiol 3-glucosiduronic acid [cytosol] + proton [cytosol]

477. beta-glucuronidase reaction product export estradiol, periplasmatic
   Estradiol c [cytosol] => Estradiol c [periplasm]

478. estradiol diffusion extracellular to periplasm
   Estradiol c [extracellular space] <=> Estradiol c [periplasm]

479. 16-Glucuronide-estriol diffusion extracellular to periplasm
   16-Glucuronide-estriol [extracellular space] <=> 16-Glucuronide-estriol [periplasm]

480. Glucuronate transport in via proton symport estriol-16-glucuronide, periplasmatic
   16-Glucuronide-estriol [periplasm] + proton [periplasm] => 16-Glucuronide-estriol [cytosol] + proton [cytosol]

481. beta-glucuronidase reaction product export estriol, periplasmatic
   Estriol c [cytosol] => Estriol c [periplasm]

482. estriol diffusion extracellular to periplasm
   Estriol c [extracellular space] <=> Estriol c [periplasm]

483. estrone 3-glucosiduronic acid diffusion extracellular to periplasm
   estrone 3-glucosiduronic acid [extracellular space] <=> estrone 3-glucosiduronic acid [periplasm]

484. Glucuronate transport in via proton symport Estrone-3-glucuronide, periplasmatic
   estrone 3-glucosiduronic acid [periplasm] + proton [periplasm] => estrone 3-glucosiduronic acid [cytosol] + proton [cytosol]

485. estrone diffusion extracellular to periplasm
   Estrone cytosol [extracellular space] <=> Estrone cytosol [periplasm]

486. beta-glucuronidase reaction product export estrone, periplasmatic
   Estrone cytosol [cytosol] => Estrone cytosol [periplasm]

487. etha[c] diffusion extracellular to periplasm
   Ethanolamine [extracellular space] <=> Ethanolamine [periplasm]

488. Ethanolamine transport in via proton symport, periplasmatic
   Ethanolamine [periplasm] + proton [periplasm] => Ethanolamine [cytosol] + proton [cytosol]

489. ethanesulfonate diffusion extracellular to periplasm
   ethanesulfonate [extracellular space] <=> ethanesulfonate [periplasm]

490. ethanesulfonate transport via ABC system, periplasmatic
   ATP [cytosol] + ethanesulfonate [periplasm] + Water [cytosol] => ADP [cytosol] + ethanesulfonate [cytosol] + proton [cytosol] + hydrogenphosphate [cytosol]

491. ethanol diffusion extracellular to periplasm
   Ethanol [extracellular space] <=> Ethanol [periplasm]

492. ethanol reversible transport via proton symport, periplasmatic
   Ethanol [periplasm] + proton [periplasm] <=> Ethanol [cytosol] + proton [cytosol]

493. Ezetimibe Glucuronide diffusion extracellular to periplasm
   Ezetimibe Glucuronide [extracellular space] <=> Ezetimibe Glucuronide [periplasm]

494. Glucuronate transport in via proton symport Ezetimibe Glucuronide, periplasmatic
   Ezetimibe Glucuronide [periplasm] + proton [periplasm] => Ezetimibe Glucuronide [cytosol] + proton [cytosol]

495. beta-glucuronidase reaction product export Ezetimibe, periplasmatic
   Ezetimibe [cytosol] => Ezetimibe [periplasm]

496. Ezetimibe diffusion extracellular to periplasm
   Ezetimibe [extracellular space] <=> Ezetimibe [periplasm]

497. formaldehyde diffusion extracellular to periplasm
   formaldehyde [extracellular space] <=> formaldehyde [periplasm]

498. Free Diffusion, periplasmatic
   formaldehyde [periplasm] <=> formaldehyde [cytosol]

499. 5-Fluorocytosine diffusion extracellular to periplasm
   5-Fluorocytosine [extracellular space] <=> 5-Fluorocytosine [periplasm]

500. 5-fluorocytosine transport via Faciliated Diffusion, periplasmatic
   5-Fluorocytosine [periplasm] <=> 5-Fluorocytosine [cytosol]

501. Fe2+ diffusion extracellular to periplasm
   Fe2+ [extracellular space] <=> Fe2+ [periplasm]

502. iron (II) transport via ABC system, periplasmatic
   ATP [cytosol] + Fe2+ [periplasm] + Water [cytosol] => ADP [cytosol] + Fe2+ [cytosol] + proton [cytosol] + hydrogenphosphate [cytosol]

503. Fe3+ diffusion extracellular to periplasm
   Fe3+ [extracellular space] <=> Fe3+ [periplasm]

504. iron (III) transport via ABC system, periplasmatic, EC 3.6.3.30
   ATP [cytosol] + Fe3+ [periplasm] + Water [cytosol] => ADP [cytosol] + Fe3+ [cytosol] + proton [cytosol] + hydrogenphosphate [cytosol]

505. iron III transport, periplasmatic
   Fe3+ [periplasm] => Fe3+ [cytosol]

506. Ferrichrome diffusion extracellular to periplasm
   Ferrichrome [extracellular space] <=> Ferrichrome [periplasm]

507. Ferrichrome transport via ABC module, periplasmatic, EC 3.6.3.34
   ATP [cytosol] + Ferrichrome [periplasm] + Water [cytosol] => ADP [cytosol] + Ferrichrome [cytosol] + proton [cytosol] + hydrogenphosphate [cytosol]

508. Folate secretion, periplasmatic
   Folate [cytosol] => Folate [periplasm]

509. Folate diffusion extracellular to periplasm
   Folate [extracellular space] <=> Folate [periplasm]

510. Formate diffusion extracellular to periplasm
   Formate [extracellular space] <=> Formate [periplasm]

511. formate transport in via proton symport, periplasmatic
   Formate [periplasm] + proton [periplasm] <=> Formate [cytosol] + proton [cytosol]

512. D-Fructuronate diffusion extracellular to periplasm
   D-Fructuronate [extracellular space] <=> D-Fructuronate [periplasm]

513. D-fructuronate transport via proton symport, reversible, periplasmatic
   D-Fructuronate [periplasm] + proton [periplasm] <=> D-Fructuronate [cytosol] + proton [cytosol]

514. D-Fructose diffusion extracellular to periplasm
   D-Fructose [extracellular space] <=> D-Fructose [periplasm]

515. D-fructose transport via PEP:Pyr PTS, periplasmatic
   D-Fructose [periplasm] + Phosphoenolpyruvate [cytosol] => D-Fructose 1-phosphate [cytosol] + Pyruvate [cytosol]

516. L-Fucose 1-phosphate diffusion extracellular to periplasm
   L-Fucose 1-phosphate [extracellular space] <=> L-Fucose 1-phosphate [periplasm]

517. Fucose 1-phosphate transport via phosphate antiport, periplasmatic
   L-Fucose 1-phosphate [periplasm] + 2 hydrogenphosphate [cytosol] <=> L-Fucose 1-phosphate [cytosol] + 2 hydrogenphosphate [periplasm]

518. Fumarate diffusion extracellular to periplasm
   Fumarate [extracellular space] <=> Fumarate [periplasm]

519. Fumarate transport via proton symport (2 H), periplasmatic
   Fumarate [periplasm] + 2 proton [periplasm] => Fumarate [cytosol] + 2 proton [cytosol]

520. Fumarate transport via diffusion, periplasmatic
   Fumarate [cytosol] <=> Fumarate [periplasm]

521. fumarate irreversible transport via symport, periplasmatic
   Fumarate [periplasm] + proton [periplasm] => Fumarate [cytosol] + proton [cytosol]

522. fluvstatin-glucuronide diffusion extracellular to periplasm
   fluvstatin-glucuronide [extracellular space] <=> fluvstatin-glucuronide [periplasm]

523. Glucuronate transport in via proton symport fluvstatin-glucuronide, periplasmatic
   fluvstatin-glucuronide [periplasm] + proton [periplasm] => fluvstatin-glucuronide [cytosol] + proton [cytosol]

524. des-isopropyl-dihydro-fluvastatin-tetranor-glucuronide diffusion extracellular to periplasm
   des-isopropyl-dihydro-fluvastatin-tetranor-glucuronide [extracellular space] <=> des-isopropyl-dihydro-fluvastatin-tetranor-glucuronide [periplasm]

525. Glucuronate transport in via proton symport des-isopropyl-dihydro-fluvastatin-tetranor-glucuronide, periplasmatic
   des-isopropyl-dihydro-fluvastatin-tetranor-glucuronide [periplasm] + proton [periplasm] => des-isopropyl-dihydro-fluvastatin-tetranor-glucuronide [cytosol] + proton [cytosol]

526. beta-glucuronidase reaction product export des-isopropyl-dihydro-fluvastatin-tetranor, periplasmatic
   des-isopropyl-dihydro-fluvastatin-tetranor [cytosol] => des-isopropyl-dihydro-fluvastatin-tetranor [periplasm]

527. des-isopropyl-dihydro-fluvastatin-tetranor diffusion extracellular to periplasm
   des-isopropyl-dihydro-fluvastatin-tetranor [extracellular space] <=> des-isopropyl-dihydro-fluvastatin-tetranor [periplasm]

528. beta-glucuronidase reaction product export fluvastatin, periplasmatic
   fluvastatin [cytosol] => fluvastatin [periplasm]

529. fluvastatin diffusion extracellular to periplasm
   fluvastatin [extracellular space] <=> fluvastatin [periplasm]

530. D-Glucose 6-phosphate diffusion extracellular to periplasm
   D-Glucose 6-phosphate [extracellular space] <=> D-Glucose 6-phosphate [periplasm]

531. Glucose-6-phosphate transport via phosphate antiport, periplasmatic
   D-Glucose 6-phosphate [periplasm] + 2 hydrogenphosphate [cytosol] => D-Glucose 6-phosphate [cytosol] + 2 hydrogenphosphate [periplasm]

532. D-Galactonate diffusion extracellular to periplasm
   D-Galactonate [extracellular space] <=> D-Galactonate [periplasm]

533. D-galactonate transport via proton symport, reversible, periplasmatic
   D-Galactonate [periplasm] + proton [periplasm] <=> D-Galactonate [cytosol] + proton [cytosol]

534. D-Galactarate diffusion extracellular to periplasm
   D-Galactarate [extracellular space] <=> D-Galactarate [periplasm]

535. galactarate transport in via proton symport, periplasmatic
   D-Galactarate [periplasm] + proton [periplasm] <=> D-Galactarate [cytosol] + proton [cytosol]

536. galactitol diffusion extracellular to periplasm
   galactitol [extracellular space] <=> galactitol [periplasm]

537. Galactitol transport via PEP:Pyr PTS, periplasmatic
   galactitol [periplasm] + Phosphoenolpyruvate [cytosol] => Galactitol 1-phosphate [cytosol] + Pyruvate [cytosol]

538. galacturonate transport in via proton symport, periplasmatic
   D-Galacturonate [cytosol] + proton [cytosol] <=> D-Galacturonate [periplasm] + proton [periplasm]

539. D-Galacturonate diffusion extracellular to periplasm
   D-Galacturonate [extracellular space] <=> D-Galacturonate [periplasm]

540. D-Galactose diffusion extracellular to periplasm
   D-Galactose [extracellular space] <=> D-Galactose [periplasm]

541. D-galactose transport via ABC system, periplasmatic, EC 3.6.3.17
   ATP [cytosol] + D-Galactose [periplasm] + Water [cytosol] => ADP [cytosol] + D-Galactose [cytosol] + proton [cytosol] + hydrogenphosphate [cytosol]

542. Galactose Transport (Uniport), periplasmatic
   D-Galactose [periplasm] <=> D-Galactose [cytosol]

543. D-Galactose Transport via Proton Symport, periplasmatic
   D-Galactose [periplasm] + 2 proton [periplasm] => D-Galactose [cytosol] + 2 proton [cytosol]

544. D-Glucosamine diffusion extracellular to periplasm
   D-Glucosamine [extracellular space] <=> D-Glucosamine [periplasm]

545. D-glucosamine transport via PEP:Pyr PTS, periplasmatic
   D-Glucosamine [periplasm] + Phosphoenolpyruvate [cytosol] => D-Glucosamine 6-phosphate [cytosol] + Pyruvate [cytosol]

546. gamma-butyrobetaine transport, periplasmatic
   gamma-butyrobetaine [cytosol] => gamma-butyrobetaine [periplasm]

547. glucuronide-conjugate of 3-methoxy-acetaminophen diffusion extracellular to periplasm
   glucuronide-conjugate of 3-methoxy-acetaminophen [extracellular space] <=> glucuronide-conjugate of 3-methoxy-acetaminophen [periplasm]

548. Glucuronate transport in via proton symport glucuronide-conjugate of 3-methoxy-acetaminophen, periplasmatic
   glucuronide-conjugate of 3-methoxy-acetaminophen [periplasm] + proton [periplasm] => glucuronide-conjugate of 3-methoxy-acetaminophen [cytosol] + proton [cytosol]

549. D-gluconate diffusion extracellular to periplasm
   D-gluconate [extracellular space] <=> D-gluconate [periplasm]

550. D-gluconate transport via proton symport, reversible, periplasmatic
   D-gluconate [periplasm] + proton [periplasm] <=> D-gluconate [cytosol] + proton [cytosol]

551. D-glucarate(2-) diffusion extracellular to periplasm
   D-glucarate(2-) [extracellular space] <=> D-glucarate(2-) [periplasm]

552. glucarate transport in via proton symport, periplasmatic
   D-glucarate(2-) [periplasm] + proton [periplasm] <=> D-glucarate(2-) [cytosol] + proton [cytosol]

553. D-glucuronate diffusion extracellular to periplasm
   D-glucuronate [extracellular space] <=> D-glucuronate [periplasm]

554. glucuronate transport in via proton symport, periplasmatic
   D-glucuronate [periplasm] + proton [periplasm] <=> D-glucuronate [cytosol] + proton [cytosol]

555. D-glucose diffusion extracellular to periplasm
   D-glucose [extracellular space] <=> D-glucose [periplasm]

556. D-glucose transport via ABC system, periplasmatic, EC 3.6.3.17
   ATP [cytosol] + D-glucose [periplasm] + Water [cytosol] => ADP [cytosol] + D-glucose [cytosol] + proton [cytosol] + hydrogenphosphate [cytosol]

557. D-glucose transport via PEP:Pyr PTS, periplasmatic
   D-glucose [periplasm] + Phosphoenolpyruvate [cytosol] => D-Glucose 6-phosphate [cytosol] + Pyruvate [cytosol]

558. L-glutamine diffusion extracellular to periplasm
   L-glutamine [extracellular space] <=> L-glutamine [periplasm]

559. L-glutamine transport via ABC system, periplasmatic, EC 3.6.3.21
   ATP [cytosol] + L-glutamine [periplasm] + Water [cytosol] => ADP [cytosol] + L-glutamine [cytosol] + proton [cytosol] + hydrogenphosphate [cytosol]

560. L-glutamine reversible transport via proton symport, periplasmatic
   L-glutamine [periplasm] + proton [periplasm] <=> L-glutamine [cytosol] + proton [cytosol]

561. Galantamine Glucuronide diffusion extracellular to periplasm
   Galantamine Glucuronide [extracellular space] <=> Galantamine Glucuronide [periplasm]

562. Glucuronate transport in via proton symport Galantamine Glucuronide, periplasmatic
   Galantamine Glucuronide [periplasm] + proton [periplasm] => Galantamine Glucuronide [cytosol] + proton [cytosol]

563. beta-glucuronidase reaction product export Galantamine, periplasmatic
   Galantamine [cytosol] => Galantamine [periplasm]

564. Galantamine diffusion extracellular to periplasm
   Galantamine [extracellular space] <=> Galantamine [periplasm]

565. L-glutamate diffusion extracellular to periplasm
   L-glutamate [extracellular space] <=> L-glutamate [periplasm]

566. L-glutamate transport via ABC system, periplasmatic, EC 3.6.3.21
   ATP [cytosol] + L-glutamate [periplasm] + Water [cytosol] => ADP [cytosol] + L-glutamate [cytosol] + proton [cytosol] + hydrogenphosphate [cytosol]

567. L-glutamate transport in via proton symport, periplasmatic
   L-glutamate [periplasm] + proton [periplasm] => L-glutamate [cytosol] + proton [cytosol]

568. Major Facilitator (Mfs) Tcdb:2.A.18.6.3, periplasmatic
   L-glutamate [periplasm] + Sodium [periplasm] => L-glutamate [cytosol] + Sodium [cytosol]

569. Glycyl-L-asparagine diffusion extracellular to periplasm
   Glycyl-L-asparagine [extracellular space] <=> Glycyl-L-asparagine [periplasm]

570. Glycyl-L-asparagine transport via ABC system, periplasmatic
   ATP [cytosol] + Glycyl-L-asparagine [periplasm] + Water [cytosol] => ADP [cytosol] + Glycyl-L-asparagine [cytosol] + proton [cytosol] + hydrogenphosphate [cytosol]

571. Glycyl-L-aspartate diffusion extracellular to periplasm
   Glycyl-L-aspartate [extracellular space] <=> Glycyl-L-aspartate [periplasm]

572. Glycyl-L-aspartate transport via ABC system, periplasmatic
   ATP [cytosol] + Glycyl-L-aspartate [periplasm] + Water [cytosol] => ADP [cytosol] + Glycyl-L-aspartate [cytosol] + proton [cytosol] + hydrogenphosphate [cytosol]

573. glycine betaine diffusion extracellular to periplasm
   glycine betaine [extracellular space] <=> glycine betaine [periplasm]

574. Glycine betaine transport via ABC system, periplasmatic
   ATP [cytosol] + glycine betaine [periplasm] + Water [cytosol] => ADP [cytosol] + glycine betaine [cytosol] + proton [cytosol] + hydrogenphosphate [cytosol]

575. Glycine betaine transport via proton symport, reversible, periplasmatic
   glycine betaine [periplasm] + proton [periplasm] <=> glycine betaine [cytosol] + proton [cytosol]

576. Glycerol 3-phosphate diffusion extracellular to periplasm
   Glycerol 3-phosphate [extracellular space] <=> Glycerol 3-phosphate [periplasm]

577. sn-Glycerol 3-phosphate transport via ABC system, periplasmatic, EC 3.6.3.20
   ATP [cytosol] + Glycerol 3-phosphate [periplasm] + Water [cytosol] => ADP [cytosol] + Glycerol 3-phosphate [cytosol] + proton [cytosol] + hydrogenphosphate [cytosol]

578. glycerol-3-phosphate transport in via proton symport irreversible, periplasmatic
   Glycerol 3-phosphate [periplasm] + proton [periplasm] => Glycerol 3-phosphate [cytosol] + proton [cytosol]

579. glycolate diffusion extracellular to periplasm
   glycolate [extracellular space] <=> glycolate [periplasm]

580. glycolate transport via proton symport, reversible, periplasmatic
   glycolate [periplasm] + proton [periplasm] <=> glycolate [cytosol] + proton [cytosol]

581. Gly-Cys diffusion extracellular to periplasm
   Gly-Cys [extracellular space] <=> Gly-Cys [periplasm]

582. Gly-Cys ABC transporter, periplasmatic
   ATP [cytosol] + Gly-Cys [periplasm] + Water [cytosol] => ADP [cytosol] + Gly-Cys [cytosol] + proton [cytosol] + hydrogenphosphate [cytosol]

583. Glycerol diffusion extracellular to periplasm
   Glycerol [extracellular space] <=> Glycerol [periplasm]

584. Glycerol Transport via Channel, periplasmatic
   Glycerol [cytosol] <=> Glycerol [periplasm]

585. Glycyl-L-glutamine diffusion extracellular to periplasm
   Glycyl-L-glutamine [extracellular space] <=> Glycyl-L-glutamine [periplasm]

586. Glycyl-L-glutamine transport via ABC system, periplasmatic
   ATP [cytosol] + Glycyl-L-glutamine [periplasm] + Water [cytosol] => ADP [cytosol] + Glycyl-L-glutamine [cytosol] + proton [cytosol] + hydrogenphosphate [cytosol]

587. Glycyl-L-glutamate diffusion extracellular to periplasm
   Glycyl-L-glutamate [extracellular space] <=> Glycyl-L-glutamate [periplasm]

588. Glycyl-L-glutamate transport via ABC system, periplasmatic
   ATP [cytosol] + Glycyl-L-glutamate [periplasm] + Water [cytosol] => ADP [cytosol] + Glycyl-L-glutamate [cytosol] + proton [cytosol] + hydrogenphosphate [cytosol]

589. Glycylleucine diffusion extracellular to periplasm
   Glycylleucine [extracellular space] <=> Glycylleucine [periplasm]

590. Transport of Glycylleucine by the Apical Pept1 Amino Acid Transporters, periplasmatic
   Glycylleucine [periplasm] + proton [periplasm] => Glycylleucine [cytosol] + proton [cytosol]

591. Glycyl-L-methionine diffusion extracellular to periplasm
   Glycyl-L-methionine [extracellular space] <=> Glycyl-L-methionine [periplasm]

592. Glycyl-L-methionine transport via ABC system, periplasmatic
   ATP [cytosol] + Glycyl-L-methionine [periplasm] + Water [cytosol] => ADP [cytosol] + Glycyl-L-methionine [cytosol] + proton [cytosol] + hydrogenphosphate [cytosol]

593. Glycylphenylalanine diffusion extracellular to periplasm
   Glycylphenylalanine [extracellular space] <=> Glycylphenylalanine [periplasm]

594. Glycyl-L-phenylalanine transport via ABC system, periplasmatic
   ATP [cytosol] + Glycylphenylalanine [periplasm] + Water [cytosol] => ADP [cytosol] + Glycylphenylalanine [cytosol] + proton [cytosol] + hydrogenphosphate [cytosol]

595. Glycylproline diffusion extracellular to periplasm
   Glycylproline [extracellular space] <=> Glycylproline [periplasm]

596. Glycyl-L-proline transport via ABC system, periplasmatic
   ATP [cytosol] + Glycylproline [periplasm] + Water [cytosol] => ADP [cytosol] + Glycylproline [cytosol] + proton [cytosol] + hydrogenphosphate [cytosol]

597. Glycyl-L-tyrosine diffusion extracellular to periplasm
   Glycyl-L-tyrosine [extracellular space] <=> Glycyl-L-tyrosine [periplasm]

598. Glycyl-L-tyrosine transport via ABC system, periplasmatic
   ATP [cytosol] + Glycyl-L-tyrosine [periplasm] + Water [cytosol] => ADP [cytosol] + Glycyl-L-tyrosine [cytosol] + proton [cytosol] + hydrogenphosphate [cytosol]

599. Glycine diffusion extracellular to periplasm
   Glycine [extracellular space] <=> Glycine [periplasm]

600. Glycine Reversible Transport via Proton Symport, periplasmatic
   Glycine [periplasm] + proton [periplasm] <=> Glycine [cytosol] + proton [cytosol]

601. Gemfibrozil 1-O-Beta-Glucuronide diffusion extracellular to periplasm
   Gemfibrozil 1-O-Beta-Glucuronide [extracellular space] <=> Gemfibrozil 1-O-Beta-Glucuronide [periplasm]

602. Glucuronate transport in via proton symport Gemfibrozil 1-O-Beta-Glucuronide, periplasmatic
   Gemfibrozil 1-O-Beta-Glucuronide [periplasm] + proton [periplasm] => Gemfibrozil 1-O-Beta-Glucuronide [cytosol] + proton [cytosol]

603. M3 Glucuronide diffusion extracellular to periplasm
   M3 Glucuronide [extracellular space] <=> M3 Glucuronide [periplasm]

604. Glucuronate transport in via proton symport M3 Glucuronide, periplasmatic
   M3 Glucuronide [periplasm] + proton [periplasm] => M3 Glucuronide [cytosol] + proton [cytosol]

605. beta-glucuronidase reaction product export Gemfibrozil M3 (Benzoic Acid Metabolite), periplasmatic
   Gemfibrozil M3 (Benzoic Acid Metabolite) [cytosol] => Gemfibrozil M3 (Benzoic Acid Metabolite) [periplasm]

606. Gemfibrozil M3 (Benzoic Acid Metabolite) diffusion extracellular to periplasm
   Gemfibrozil M3 (Benzoic Acid Metabolite) [extracellular space] <=> Gemfibrozil M3 (Benzoic Acid Metabolite) [periplasm]

607. M2 Glucuronide diffusion extracellular to periplasm
   M2 Glucuronide [extracellular space] <=> M2 Glucuronide [periplasm]

608. Glucuronate transport in via proton symport M2 Glucuronide, periplasmatic
   M2 Glucuronide [periplasm] + proton [periplasm] => M2 Glucuronide [cytosol] + proton [cytosol]

609. beta-glucuronidase reaction product export Gemfibrozil M2 (Benzyl Alcohol Metabolite), periplasmatic
   Gemfibrozil M2 (Benzyl Alcohol Metabolite) [cytosol] => Gemfibrozil M2 (Benzyl Alcohol Metabolite) [periplasm]

610. Gemfibrozil M2 (Benzyl Alcohol Metabolite) diffusion extracellular to periplasm
   Gemfibrozil M2 (Benzyl Alcohol Metabolite) [extracellular space] <=> Gemfibrozil M2 (Benzyl Alcohol Metabolite) [periplasm]

611. M1 Glucuronide diffusion extracellular to periplasm
   M1 Glucuronide [extracellular space] <=> M1 Glucuronide [periplasm]

612. Glucuronate transport in via proton symport M1 Glucuronide, periplasmatic
   M1 Glucuronide [periplasm] + proton [periplasm] => M1 Glucuronide [cytosol] + proton [cytosol]

613. beta-glucuronidase reaction product export Gemfibrozil M1 (4-Ring Hydroxylated Metabolite), periplasmatic
   Gemfibrozil M1 (4-Ring Hydroxylated Metabolite) [cytosol] => Gemfibrozil M1 (4-Ring Hydroxylated Metabolite) [periplasm]

614. Gemfibrozil M1 (4-Ring Hydroxylated Metabolite) diffusion extracellular to periplasm
   Gemfibrozil M1 (4-Ring Hydroxylated Metabolite) [extracellular space] <=> Gemfibrozil M1 (4-Ring Hydroxylated Metabolite) [periplasm]

615. beta-glucuronidase reaction product export Gemfibrozil, periplasmatic
   Gemfibrozil [cytosol] => Gemfibrozil [periplasm]

616. Gemfibrozil diffusion extracellular to periplasm
   Gemfibrozil [extracellular space] <=> Gemfibrozil [periplasm]

617. Guanosine diffusion extracellular to periplasm
   Guanosine [extracellular space] <=> Guanosine [periplasm]

618. Guanosine Transport in via Proton Symport Reversible, periplasmatic
   Guanosine [periplasm] + proton [periplasm] <=> Guanosine [cytosol] + proton [cytosol]

619. glucuronide-thiomethyl-acetaminophen conjugate diffusion extracellular to periplasm
   glucuronide-thiomethyl-acetaminophen conjugate [extracellular space] <=> glucuronide-thiomethyl-acetaminophen conjugate [periplasm]

620. Glucuronate transport in via proton symport glucuronide-thiomethyl-acetaminophen conjugate, periplasmatic
   glucuronide-thiomethyl-acetaminophen conjugate [periplasm] + proton [periplasm] => glucuronide-thiomethyl-acetaminophen conjugate [cytosol] + proton [cytosol]

621. Water diffusion extracellular to periplasm
   Water [extracellular space] <=> Water [periplasm]

622. H2O Transport via Diffusion, periplasmatic
   Water [periplasm] <=> Water [cytosol]

623. hydrogen transport, periplasmatic
   Hydrogen [cytosol] <=> Hydrogen [periplasm]

624. Hydrogen diffusion extracellular to periplasm
   Hydrogen [extracellular space] <=> Hydrogen [periplasm]

625. Hexadecanoate (n-C16:0) diffusion extracellular to periplasm
   Hexadecanoate (n-C16:0) [extracellular space] <=> Hexadecanoate (n-C16:0) [periplasm]

626. Hexadecanoate transport via proton symport, periplasmatic
   proton [periplasm] + Hexadecanoate (n-C16:0) [periplasm] => proton [cytosol] + Hexadecanoate (n-C16:0) [cytosol]

627. hexanesulfonate diffusion extracellular to periplasm
   hexanesulfonate [extracellular space] <=> hexanesulfonate [periplasm]

628. hexanesulfonate transport via ABC system, periplasmatic
   ATP [cytosol] + Water [cytosol] + hexanesulfonate [periplasm] => ADP [cytosol] + proton [cytosol] + hexanesulfonate [cytosol] + hydrogenphosphate [cytosol]

629. Mercury (Hg+2) ABC transporter, periplasmatic
   ATP [cytosol] + Water [cytosol] + Hg2+ [cytosol] => ADP [cytosol] + proton [cytosol] + Hg2+ [periplasm] + hydrogenphosphate [cytosol]

630. Hg2+ diffusion extracellular to periplasm
   Hg2+ [extracellular space] <=> Hg2+ [periplasm]

631. L-histidine diffusion extracellular to periplasm
   L-histidine [extracellular space] <=> L-histidine [periplasm]

632. Transport of L-Histidine by Y+ Transporter, periplasmatic
   L-histidine [cytosol] <=> L-histidine [periplasm]

633. L-histidine transport via ABC system, periplasmatic, EC 3.6.3.21
   ATP [cytosol] + Water [cytosol] + L-histidine [periplasm] => ADP [cytosol] + proton [cytosol] + L-histidine [cytosol] + hydrogenphosphate [cytosol]

634. L histidine transport in via proton symport, periplasmatic
   proton [periplasm] + L-histidine [periplasm] => proton [cytosol] + L-histidine [cytosol]

635. Hesperetin 3,7-Diglucuronide diffusion extracellular to periplasm
   Hesperetin 3,7-Diglucuronide [extracellular space] <=> Hesperetin 3,7-Diglucuronide [periplasm]

636. Glucuronate transport in via proton symport Hesperetin 3 7-Diglucuronide, periplasmatic
   proton [periplasm] + Hesperetin 3,7-Diglucuronide [periplasm] => proton [cytosol] + Hesperetin 3,7-Diglucuronide [cytosol]

637. Hesperetin 3-O-Glucuronide 7-Sulfate diffusion extracellular to periplasm
   Hesperetin 3-O-Glucuronide 7-Sulfate [extracellular space] <=> Hesperetin 3-O-Glucuronide 7-Sulfate [periplasm]

638. Glucuronate transport in via proton symport Hesperetin 3-O-Glucuronide 7-Sulfate, periplasmatic
   proton [periplasm] + Hesperetin 3-O-Glucuronide 7-Sulfate [periplasm] => proton [cytosol] + Hesperetin 3-O-Glucuronide 7-Sulfate [cytosol]

639. Hesperetin 3-O-Glucuronide (Aglycone Of Hesperidin) diffusion extracellular to periplasm
   Hesperetin 3-O-Glucuronide (Aglycone Of Hesperidin) [extracellular space] <=> Hesperetin 3-O-Glucuronide (Aglycone Of Hesperidin) [periplasm]

640. Glucuronate transport in via proton symport Hesperetin 3-O-Glucuronide (Aglycone Of Hesperidin), periplasmatic
   proton [periplasm] + Hesperetin 3-O-Glucuronide (Aglycone Of Hesperidin) [periplasm] => proton [cytosol] + Hesperetin 3-O-Glucuronide (Aglycone Of Hesperidin) [cytosol]

641. beta-glucuronidase reaction product export Hesperetin 3-O-Glucuronide (Aglycone Of Hesperidin), periplasmatic
   Hesperetin 3-O-Glucuronide (Aglycone Of Hesperidin) [cytosol] => Hesperetin 3-O-Glucuronide (Aglycone Of Hesperidin) [periplasm]

642. beta-glucuronidase reaction product export Hesperetin 3-O-Sulfate, periplasmatic
   Hesperetin 3-O-Sulfate [cytosol] => Hesperetin 3-O-Sulfate [periplasm]

643. Hesperetin 3-O-Sulfate diffusion extracellular to periplasm
   Hesperetin 3-O-Sulfate [extracellular space] <=> Hesperetin 3-O-Sulfate [periplasm]

644. Hesperetin 7-O-Glucuronide 3-Sulfate diffusion extracellular to periplasm
   Hesperetin 7-O-Glucuronide 3-Sulfate [extracellular space] <=> Hesperetin 7-O-Glucuronide 3-Sulfate [periplasm]

645. Glucuronate transport in via proton symport Hesperetin 7-O-Glucuronide 3-Sulfate, periplasmatic
   proton [periplasm] + Hesperetin 7-O-Glucuronide 3-Sulfate [periplasm] => proton [cytosol] + Hesperetin 7-O-Glucuronide 3-Sulfate [cytosol]

646. Hesperetin 7-O-Glucuronide (Aglycone Of Hesperidin) diffusion extracellular to periplasm
   Hesperetin 7-O-Glucuronide (Aglycone Of Hesperidin) [extracellular space] <=> Hesperetin 7-O-Glucuronide (Aglycone Of Hesperidin) [periplasm]

647. Glucuronate transport in via proton symport Hesperetin 7-O-Glucuronide (Aglycone Of Hesperidin), periplasmatic
   proton [periplasm] + Hesperetin 7-O-Glucuronide (Aglycone Of Hesperidin) [periplasm] => proton [cytosol] + Hesperetin 7-O-Glucuronide (Aglycone Of Hesperidin) [cytosol]

648. beta-glucuronidase reaction product export Hesperetin 7-O-Glucuronide (Aglycone Of Hesperidin), periplasmatic
   Hesperetin 7-O-Glucuronide (Aglycone Of Hesperidin) [cytosol] => Hesperetin 7-O-Glucuronide (Aglycone Of Hesperidin) [periplasm]

649. beta-glucuronidase reaction product export Hesperetin 7-O-Sulfate, periplasmatic
   Hesperetin 7-O-Sulfate [cytosol] => Hesperetin 7-O-Sulfate [periplasm]

650. Hesperetin 7-O-Sulfate diffusion extracellular to periplasm
   Hesperetin 7-O-Sulfate [extracellular space] <=> Hesperetin 7-O-Sulfate [periplasm]

651. beta-glucuronidase reaction product export Hesperetin, periplasmatic
   Hesperetin [cytosol] => Hesperetin [periplasm]

652. Hesperetin diffusion extracellular to periplasm
   Hesperetin [extracellular space] <=> Hesperetin [periplasm]

653. Hypoxanthine diffusion extracellular to periplasm
   Hypoxanthine [extracellular space] <=> Hypoxanthine [periplasm]

654. Hypoxanthine transport irreversible, periplasmatic
   Hypoxanthine [periplasm] => Hypoxanthine [cytosol]

655. proton diffusion extracellular to periplasm
   proton [extracellular space] <=> proton [periplasm]

656. ibuprofen acyl glucuronide diffusion extracellular to periplasm
   ibuprofen acyl glucuronide [extracellular space] <=> ibuprofen acyl glucuronide [periplasm]

657. Glucuronate transport in via proton symport ibuprofen acyl glucuronide, periplasmatic
   proton [periplasm] + ibuprofen acyl glucuronide [periplasm] => proton [cytosol] + ibuprofen acyl glucuronide [cytosol]

658. beta-glucuronidase reaction product export ibuprofen-S, periplasmatic
   ibuprofen-S [cytosol] => ibuprofen-S [periplasm]

659. ibuprofen-S diffusion extracellular to periplasm
   ibuprofen-S [extracellular space] <=> ibuprofen-S [periplasm]

660. L-Idonate diffusion extracellular to periplasm
   L-Idonate [extracellular space] <=> L-Idonate [periplasm]

661. L-idonate transport via proton symport, reversible, periplasmatic, EC 3.6.3
   proton [periplasm] + L-Idonate [periplasm] <=> proton [cytosol] + L-Idonate [cytosol]

662. L-isoleucine diffusion extracellular to periplasm
   L-isoleucine [extracellular space] <=> L-isoleucine [periplasm]

663. L-isoleucine transport via ABC system, periplasmatic
   ATP [cytosol] + Water [cytosol] + L-isoleucine [periplasm] => ADP [cytosol] + proton [cytosol] + L-isoleucine [cytosol] + hydrogenphosphate [cytosol]

664. L-isoleucine reversible transport via proton symport, periplasmatic
   proton [periplasm] + L-isoleucine [periplasm] <=> proton [cytosol] + L-isoleucine [cytosol]

665. Indomethacin Glucuronide diffusion extracellular to periplasm
   Indomethacin Glucuronide [extracellular space] <=> Indomethacin Glucuronide [periplasm]

666. Glucuronate transport in via proton symport Indomethacin Glucuronide, periplasmatic
   proton [periplasm] + Indomethacin Glucuronide [periplasm] => proton [cytosol] + Indomethacin Glucuronide [cytosol]

667. beta-glucuronidase reaction product export Indomethacin, periplasmatic
   Indomethacin [cytosol] => Indomethacin [periplasm]

668. Indomethacin diffusion extracellular to periplasm
   Indomethacin [extracellular space] <=> Indomethacin [periplasm]

669. indole-3-acetate diffusion extracellular to periplasm
   indole-3-acetate [extracellular space] <=> indole-3-acetate [periplasm]

670. Indole-3-acetate transport in via proton symport reversible, periplasmatic
   proton [periplasm] + indole-3-acetate [periplasm] <=> proton [cytosol] + indole-3-acetate [cytosol]

671. Indole diffusion extracellular to periplasm
   Indole [extracellular space] <=> Indole [periplasm]

672. Indole transport via proton symport, reversible, periplasmatic
   proton [periplasm] + Indole [periplasm] <=> proton [cytosol] + Indole [cytosol]

673. Inosine diffusion extracellular to periplasm
   Inosine [extracellular space] <=> Inosine [periplasm]

674. Inosine Transport in via Proton Symport, Reversible, periplasmatic
   proton [periplasm] + Inosine [periplasm] <=> proton [cytosol] + Inosine [cytosol]

675. Indanyl Glucuronide M1 diffusion extracellular to periplasm
   Indanyl Glucuronide M1 [extracellular space] <=> Indanyl Glucuronide M1 [periplasm]

676. Glucuronate transport in via proton symport Indanyl Glucuronide M1, periplasmatic
   proton [periplasm] + Indanyl Glucuronide M1 [periplasm] => proton [cytosol] + Indanyl Glucuronide M1 [cytosol]

677. beta-glucuronidase reaction product export Indinavir, periplasmatic
   Indinavir [cytosol] => Indinavir [periplasm]

678. Indinavir diffusion extracellular to periplasm
   Indinavir [extracellular space] <=> Indinavir [periplasm]

679. Isethionic acid diffusion extracellular to periplasm
   Isethionic acid [extracellular space] <=> Isethionic acid [periplasm]

680. isethionate transport via ABC system, periplasmatic
   ATP [cytosol] + Water [cytosol] + Isethionic acid [periplasm] => ADP [cytosol] + proton [cytosol] + Isethionic acid [cytosol] + hydrogenphosphate [cytosol]

681. Isoniazid diffusion extracellular to periplasm
   Isoniazid [extracellular space] <=> Isoniazid [periplasm]

682. Isoniazid permease, periplasmatic
   Isoniazid [periplasm] <=> Isoniazid [cytosol]

Subsystem: Transport, periplasmatic